HCAMHPDEG-PWY, PWY0-1277 in an organism or community that the file does not name
Subsystem of Generated from BioCyc Pathway/Genome Database (bernardnguyen/RetSynth), a genome-scale metabolic model of an organism or community that the file does not name. It holds 5 reactions and 8 genes.

1. 3-(3-hydroxy-phenyl)propionate hydroxylase (MHPHYDROXY-RXN), EC 1.14.13.127
   H+ + 3-(3-hydroxyphenyl)propanoate + NADH + oxygen => 3-(2,3-dihydroxyphenyl)propanoate + H2O + NAD+  (CCO-CYTOSOL)
   Genes: b0347

2. 1.13.11.16-RXN (_1.13.11.16-RXN)
   3-(2,3-dihydroxyphenyl)propanoate + oxygen => H+ + (2Z,4E)-2-hydroxy-6-oxonona-2,4-diene-1,9-dioate  (CCO-CYTOSOL)
   Genes: b0348

3. 2-hydroxy-6-ketonona-2,4-dienedioic acid hydrolase (MHPCHYDROL-RXN), EC 3.7.1.14
   (2Z,4E)-2-hydroxy-6-oxonona-2,4-diene-1,9-dioate + H2O => (2Z)-2-hydroxypenta-2,4-dienoate + succinate + H+  (CCO-CYTOSOL)
   Genes: b0349

4. 3-phenylpropanoate,NADH:oxygen oxidoreductase (2,3-hydroxylating) (HCAMULTI-RXN), EC 1.14.12.19
   3-phenylpropanoate + NADH + oxygen + H+ => 3-(5,6-dihydroxycyclohexa-1,3-dien-1-yl)propanoate + NAD+  (CCO-CYTOSOL)
   Genes: b2540 and b2542 and b2539 and b2538

5. 2,3-dihydroxyphenylpropionate dehydrogenase (PHENPRODIOLDEHYDROG-RXN), EC 1.3.1.87
   3-(5,6-dihydroxycyclohexa-1,3-dien-1-yl)propanoate + NAD+ => H+ + 3-(2,3-dihydroxyphenyl)propanoate + NADH  (CCO-CYTOSOL)
   Genes: b2541